AGORA2 Streptococcus pneumoniae MNZ14: Transport, extracellular
Organism: Streptococcus pneumoniae MNZ14
140 reactions and 105 genes.

- 4-Aminobenzoate [extracellular space] + H+ [extracellular space] → 4-Aminobenzoate [cytosol] + H+ [cytosol]. 4-aminobenzoic acid transport via proton symport, no gene assigned.
- Acetaldehyde [extracellular space] ⇌ Acetaldehyde [cytosol]. Acetaldehyde Reversible Transport, no gene assigned. MetaNetX MNXR95212.
- N-acetyl-D-glucosamine [extracellular space] + H+ [extracellular space] → N-acetyl-D-glucosamine [cytosol] + H+ [cytosol]. N-acetylglucosamine transport via proton symport irreversible, no gene assigned.
- N-acetyl-D-glucosamine [extracellular space] + Phosphoenolpyruvate [cytosol] → N-acetyl-D-glucosamine 6-phosphate(2-) [cytosol] + Pyruvate [cytosol]. N-Acetyl-D-glucosamine transport via PEP:Pyr PTS (EC 2.7.1.69), encoded by SP4UMMC_RS0108690 and SP4UMMC_RS0108690 and SP4UMMC_RS0107930 and unknown gene. MetaNetX MNXR81468.
- N-acetylneuraminate [extracellular space] + ATP [cytosol] + H2O [cytosol] → N-acetylneuraminate [cytosol] + ADP [cytosol] + H+ [cytosol] + phosphate [cytosol]. N-acetylneuraminic acid uptake via ABC transporter, no gene assigned.
- Acetate [extracellular space] ⇌ Acetate [cytosol]. acetate transporter, no gene assigned.
- L-alanyl-L-aspartate [extracellular space] + ATP [cytosol] + H2O [cytosol] → ADP [cytosol] + L-alanyl-L-aspartate [cytosol] + H+ [cytosol] + phosphate [cytosol]. L-alanyl-L-aspartate transport via ABC system, encoded by SP4UMMC_RS0103110 or SP4UMMC_RS0103120 or SP4UMMC_RS0103115 or (SP4UMMC_RS0103130 or SP4UMMC_RS0107185 or SP4UMMC_RS0107155 or SP4UMMC_RS0104445 or SP4UMMC_RS0103745 or SP4UMMC_RS0108945). MetaNetX MNXR66728.
- L-alanyl-L-glutamine [extracellular space] + ATP [cytosol] + H2O [cytosol] → ADP [cytosol] + L-alanyl-L-glutamine [cytosol] + H+ [cytosol] + phosphate [cytosol]. L-alanyl-L-glutamine transport via ABC system, encoded by SP4UMMC_RS0103110 or SP4UMMC_RS0103120 or SP4UMMC_RS0103115 or (SP4UMMC_RS0103745 or SP4UMMC_RS0108945 or SP4UMMC_RS0104445 or SP4UMMC_RS0107155 or SP4UMMC_RS0103130 or SP4UMMC_RS0107185). MetaNetX MNXR66733.
- L-alanyl-L-glutamate [extracellular space] + ATP [cytosol] + H2O [cytosol] → ADP [cytosol] + L-alanyl-L-glutamate [cytosol] + H+ [cytosol] + phosphate [cytosol]. L-alanyl-L-glutamate transport via ABC system, encoded by SP4UMMC_RS0103110 or SP4UMMC_RS0103120 or SP4UMMC_RS0103115 or (SP4UMMC_RS0103745 or SP4UMMC_RS0108945 or SP4UMMC_RS0104445 or SP4UMMC_RS0107155 or SP4UMMC_RS0103130 or SP4UMMC_RS0107185). MetaNetX MNXR27782.
- L-alanylglycine [extracellular space] + ATP [cytosol] + H2O [cytosol] → ADP [cytosol] + L-alanylglycine [cytosol] + H+ [cytosol] + phosphate [cytosol]. L-alanylglycine transport via ABC system, encoded by SP4UMMC_RS0103110 or SP4UMMC_RS0103120 or SP4UMMC_RS0103115 or (SP4UMMC_RS0103130 or SP4UMMC_RS0107185 or SP4UMMC_RS0107155 or SP4UMMC_RS0104445 or SP4UMMC_RS0103745 or SP4UMMC_RS0108945). MetaNetX MNXR66734.
- L-alanyl-L-histidine [extracellular space] + ATP [cytosol] + H2O [cytosol] → ADP [cytosol] + L-alanyl-L-histidine [cytosol] + H+ [cytosol] + phosphate [cytosol]. L-alanyl-L-histidine transport via ABC system, encoded by SP4UMMC_RS0103110 or SP4UMMC_RS0103120 or SP4UMMC_RS0103115 or (SP4UMMC_RS0103745 or SP4UMMC_RS0108945 or SP4UMMC_RS0104445 or SP4UMMC_RS0107155 or SP4UMMC_RS0103130 or SP4UMMC_RS0107185). MetaNetX MNXR66735.
- L-alanyl-L-leucine [extracellular space] + ATP [cytosol] + H2O [cytosol] → ADP [cytosol] + L-alanyl-L-leucine [cytosol] + H+ [cytosol] + phosphate [cytosol]. L-alanyl-L-leucine transport via ABC system, encoded by SP4UMMC_RS0103110 or SP4UMMC_RS0103120 or SP4UMMC_RS0103115 or (SP4UMMC_RS0107155 or SP4UMMC_RS0107185 or SP4UMMC_RS0103130 or SP4UMMC_RS0108945 or SP4UMMC_RS0103745 or SP4UMMC_RS0104445). MetaNetX MNXR66736.
- L-alanyl-L-threonine [extracellular space] + ATP [cytosol] + H2O [cytosol] → ADP [cytosol] + L-alanyl-L-threonine [cytosol] + H+ [cytosol] + phosphate [cytosol]. L-alanyl-L-threonine transport via ABC system, encoded by SP4UMMC_RS0103110 or SP4UMMC_RS0103120 or SP4UMMC_RS0103115 or (SP4UMMC_RS0104445 or SP4UMMC_RS0103745 or SP4UMMC_RS0108945 or SP4UMMC_RS0103130 or SP4UMMC_RS0107185 or SP4UMMC_RS0107155). MetaNetX MNXR79909.
- L-alanine [extracellular space] + H+ [extracellular space] ⇌ L-alanine [cytosol] + H+ [cytosol]. L-Alanine Reversible Transport via Proton Symport, no gene assigned. MetaNetX MNXR95704.
- Arbutin [extracellular space] + Phosphoenolpyruvate [cytosol] → Arbutin 6-phosphate [cytosol] + Pyruvate [cytosol]. arbutin transport via PEP:Pyr PTS, encoded by SP4UMMC_RS0108070 and SP4UMMC_RS0108070 and SP4UMMC_RS0108070 and SP4UMMC_RS0107930 and unknown gene. MetaNetX MNXR27756.
- L-arabinose [extracellular space] + ATP [cytosol] + H2O [cytosol] → ADP [cytosol] + L-arabinose [cytosol] + H+ [cytosol] + phosphate [cytosol]. L-arabinose transport via ABC system (EC 3.6.3.17), encoded by (SP4UMMC_RS0103145 and (SP4UMMC_RS0110205 or SP4UMMC_RS0103150) and unknown gene) or SP4UMMC_RS0106410. MetaNetX MNXR774.
- L-arginine [extracellular space] + ATP [cytosol] + H2O [cytosol] → ADP [cytosol] + L-arginine [cytosol] + H+ [cytosol] + phosphate [cytosol]. L-arginine transport via ABC system (EC 3.6.3.21), encoded by 1315308.3.284_30.peg. MetaNetX MNXR785.
- L-arginine [extracellular space] + H+ [extracellular space] ⇌ L-arginine [cytosol] + H+ [cytosol]. L-arganine reversible transport via proton symport, no gene assigned.
- L-asparagine [extracellular space] + H+ [extracellular space] ⇌ L-asparagine [cytosol] + H+ [cytosol]. L-asparagine reversible transport via proton symport, no gene assigned. MetaNetX MNXR849.
- L-aspartate [extracellular space] + H+ [extracellular space] ⇌ L-aspartate [cytosol] + H+ [cytosol]. L-aspartate reversible transport via proton symport, no gene assigned. MetaNetX MNXR873.
- ATP [cytosol] + Biotin [extracellular space] + H2O [cytosol] → ADP [cytosol] + Biotin [cytosol] + H+ [cytosol] + phosphate [cytosol]. Biotin transport via ABC system, encoded by 1315308.3.206_16.peg. MetaNetX MNXR27598.
- calcium(2+) [extracellular space] + H+ [cytosol] → calcium(2+) [cytosol] + H+ [extracellular space]. Calcium transport via proton antiport, irreversible, no gene assigned. MetaNetX MNXR1036.
- ATP [cytosol] + Cadmium [cytosol] + H2O [cytosol] → ADP [cytosol] + Cadmium [extracellular space] + H+ [cytosol] + phosphate [cytosol]. cadmium transport out via ABC system (EC 3.6.3.3, 3.6.3.46), encoded by SP4UMMC_RS0109320 or SP4UMMC_RS0107050. MetaNetX MNXR19981.
- Cadmium [cytosol] + H+ [extracellular space] + potassium [extracellular space] ⇌ Cadmium [extracellular space] + H+ [cytosol] + potassium [cytosol]. cadmium transport out via antiport, reversible, encoded by SP4UMMC_RS0105620. MetaNetX MNXR79902.
- potassium [extracellular space] ⇌ potassium [cytosol]. potassium transport via uniport reversible (facilitated diffusion), no gene assigned. MetaNetX MNXR3189.
- H+ [extracellular space] + potassium [cytosol] → H+ [cytosol] + potassium [extracellular space]. potassium proton antiporter irreversible, encoded by (SP4UMMC_RS0105900 or SP4UMMC_RS0101495) or (SP4UMMC_RS0101500 or SP4UMMC_RS0105895).
- H+ [extracellular space] + potassium [extracellular space] + Zinc [cytosol] ⇌ H+ [cytosol] + potassium [cytosol] + Zinc [extracellular space]. Zinc transport out via antiport, encoded by SP4UMMC_RS0105620. MetaNetX MNXR27629.
- ATP [cytosol] + H2O [cytosol] + Zinc [extracellular space] → ADP [cytosol] + H+ [cytosol] + phosphate [cytosol] + Zinc [cytosol]. zinc transport via ABC system (EC 3.6.3.5), encoded by SP4UMMC_RS0103695 and unknown gene and SP4UMMC_RS0103700. MetaNetX MNXR5385.
- cellobiose [extracellular space] + Phosphoenolpyruvate [cytosol] → 6-Phospho-beta-D-glucosyl-(1,4)-D-glucose [cytosol] + Pyruvate [cytosol]. cellobiose transport via PEPPyr PTS, encoded by ((SP4UMMC_RS0109980 or SP4UMMC_RS0102460) and (SP4UMMC_RS0102450 or SP4UMMC_RS0109990)) or (SP4UMMC_RS0109985 or SP4UMMC_RS0102455). MetaNetX MNXR66727.
- ATP [cytosol] + L-cysteinylglycine [extracellular space] + H2O [cytosol] → ADP [cytosol] + L-cysteinylglycine [cytosol] + H+ [cytosol] + phosphate [cytosol]. L-cysteinylglycine transport via ABC system, encoded by SP4UMMC_RS0103110 or SP4UMMC_RS0103120 or SP4UMMC_RS0103115 or (SP4UMMC_RS0103130 or SP4UMMC_RS0107185 or SP4UMMC_RS0107155 or SP4UMMC_RS0104445 or SP4UMMC_RS0103745 or SP4UMMC_RS0108945). MetaNetX MNXR1130.
- CO2 [extracellular space] ⇌ CO2 [cytosol]. CO2 Transporter via Diffusion, no gene assigned. MetaNetX MNXR96810.
- Co2+ [cytosol] ⇌ Co2+ [extracellular space]. cobalt transport in/out via permease (no H+), encoded by SP4UMMC_RS0102755 or SP4UMMC_RS0104185. MetaNetX MNXR82021.
- ATP [cytosol] + L-cysteine [extracellular space] + H2O [cytosol] → ADP [cytosol] + L-cysteine [cytosol] + H+ [cytosol] + phosphate [cytosol]. L-cysteine transport via ABC system (EC 3.6.3.21), encoded by 1315308.3.1897_19.peg or 1315308.3.579_19.peg or 1315308.3.939_20.peg. MetaNetX MNXR1366.
- meso-2,6-Diaminoheptanedioate [extracellular space] + ATP [cytosol] + H2O [cytosol] → meso-2,6-Diaminoheptanedioate [cytosol] + ADP [cytosol] + H+ [cytosol] + phosphate [cytosol]. M-diaminopimelic acid ABC transport, no gene assigned. MetaNetX MNXR1433.
- ATP [cytosol] + Gemcitabine [extracellular space] + H2O [cytosol] → ADP [cytosol] + Gemcitabine [cytosol] + H+ [cytosol] + phosphate [cytosol]. Gemcitabine (2,2-difluorodeoxycytidine) Purine nucleoside ABC transporter, encoded by 1315308.3.2076_23.peg or 1315308.3.2077_24.peg or 1315308.3.2078_25.peg.
- 2,2-Difluorodeoxyuridine [cytosol] → 2,2-Difluorodeoxyuridine [extracellular space]. 2,2-Difluorodeoxyuridine export, encoded by 1315308.3.2076_23.peg or 1315308.3.2077_24.peg or 1315308.3.2078_25.peg.
- Dephospho-CoA [extracellular space] + 2 H+ [extracellular space] ⇌ Dephospho-CoA [cytosol] + 2 H+ [cytosol]. dpcoa[c] transporter, no gene assigned. MetaNetX MNXR30189.
- Ethanol [extracellular space] + H+ [extracellular space] ⇌ Ethanol [cytosol] + H+ [cytosol]. ethanol reversible transport via proton symport, no gene assigned.
- ATP [cytosol] + Fe2+ [extracellular space] + H2O [cytosol] → ADP [cytosol] + Fe2+ [cytosol] + H+ [cytosol] + phosphate [cytosol]. iron (II) transport via ABC system, no gene assigned. MetaNetX MNXR2211.
- ATP [cytosol] + Fe3+ [extracellular space] + H2O [cytosol] → ADP [cytosol] + Fe3+ [cytosol] + H+ [cytosol] + phosphate [cytosol]. iron (III) transport via ABC system (EC 3.6.3.30), no gene assigned. MetaNetX MNXR2227.
- ATP [cytosol] + Folate [cytosol] + H2O [cytosol] → ADP [cytosol] + Folate [extracellular space] + H+ [cytosol] + phosphate [cytosol]. Folate Transport by ABCa11, encoded by 1315308.3.686_27.peg.
- Formate [extracellular space] ⇌ Formate [cytosol]. formate transport via diffusion, no gene assigned.
- D-Fructose [extracellular space] + Phosphoenolpyruvate [cytosol] → D-Fructose 1-phosphate [cytosol] + Pyruvate [cytosol]. D-fructose transport via PEP:Pyr PTS, encoded by unknown gene and SP4UMMC_RS0107930 and SP4UMMC_RS0102095 and SP4UMMC_RS0102095 and SP4UMMC_RS0102095. MetaNetX MNXR82881.
- D-Fructose [extracellular space] ⇌ D-Fructose [cytosol]. Transport of D-Fructose via Uniport, no gene assigned. MetaNetX MNXR99663.
- galactitol [extracellular space] + Phosphoenolpyruvate [cytosol] → Galactitol 1-phosphate [cytosol] + Pyruvate [cytosol]. Galactitol transport via PEP:Pyr PTS, encoded by unknown genes and SP4UMMC_RS0107930 and unknown genes. MetaNetX MNXR2532.
- ATP [cytosol] + D-Galactose [extracellular space] + H2O [cytosol] → ADP [cytosol] + D-Galactose [cytosol] + H+ [cytosol] + phosphate [cytosol]. D-galactose transport via ABC system (EC 3.6.3.17), no gene assigned. MetaNetX MNXR50923.
- D-Glucosamine [extracellular space] + Phosphoenolpyruvate [cytosol] → D-Glucosamine 6-phosphate [cytosol] + Pyruvate [cytosol]. D-glucosamine transport via PEP:Pyr PTS, encoded by SP4UMMC_RS0107930 and unknown gene. MetaNetX MNXR2545.
- glycolaldehyde [extracellular space] ⇌ glycolaldehyde [cytosol]. Glycoaldehydye reversible transport, no gene assigned. MetaNetX MNXR2566.
- D-glucuronate [extracellular space] + H+ [extracellular space] ⇌ D-glucuronate [cytosol] + H+ [cytosol]. glucuronate transport in via proton symport, no gene assigned. MetaNetX MNXR2684.
- ATP [cytosol] + D-glucose [extracellular space] + H2O [cytosol] → ADP [cytosol] + D-glucose [cytosol] + H+ [cytosol] + phosphate [cytosol]. D-glucose transport via ABC system (EC 3.6.3.17), encoded by (unknown gene and (SP4UMMC_RS0103150 or SP4UMMC_RS0110205) and SP4UMMC_RS0103145) or SP4UMMC_RS0106410. MetaNetX MNXR93922.
- D-glucose [extracellular space] + Phosphoenolpyruvate [cytosol] → D-Glucose 6-phosphate [cytosol] + Pyruvate [cytosol]. D-glucose transport via PEP:Pyr PTS, encoded by unknown genes and SP4UMMC_RS0107930 and unknown genes or (SP4UMMC_RS0100940 and SP4UMMC_RS0100940). MetaNetX MNXR93928.
- ATP [cytosol] + L-glutamine [extracellular space] + H2O [cytosol] → ADP [cytosol] + L-glutamine [cytosol] + H+ [cytosol] + phosphate [cytosol]. L-glutamine transport via ABC system (EC 3.6.3.21), encoded by 1315308.3.118_24.peg or 1315308.3.2054_24.peg. MetaNetX MNXR2704.
- L-glutamate [extracellular space] + H+ [extracellular space] ⇌ L-glutamate [cytosol] + H+ [cytosol]. L-glutamate transport via proton symport, reversible, no gene assigned. MetaNetX MNXR31615.
- ATP [cytosol] + Glycyl-L-asparagine [extracellular space] + H2O [cytosol] → ADP [cytosol] + Glycyl-L-asparagine [cytosol] + H+ [cytosol] + phosphate [cytosol]. Glycyl-L-asparagine transport via ABC system, encoded by SP4UMMC_RS0103110 or SP4UMMC_RS0103120 or SP4UMMC_RS0103115 or (SP4UMMC_RS0104445 or SP4UMMC_RS0108945 or SP4UMMC_RS0103745 or SP4UMMC_RS0107185 or SP4UMMC_RS0103130 or SP4UMMC_RS0107155). MetaNetX MNXR66738.
- ATP [cytosol] + Glycyl-L-aspartate [extracellular space] + H2O [cytosol] → ADP [cytosol] + Glycyl-L-aspartate [cytosol] + H+ [cytosol] + phosphate [cytosol]. Glycyl-L-aspartate transport via ABC system, encoded by SP4UMMC_RS0103110 or SP4UMMC_RS0103120 or SP4UMMC_RS0103115 or (SP4UMMC_RS0104445 or SP4UMMC_RS0103745 or SP4UMMC_RS0108945 or SP4UMMC_RS0103130 or SP4UMMC_RS0107185 or SP4UMMC_RS0107155). MetaNetX MNXR66732.
- ATP [cytosol] + glycine betaine [extracellular space] + H2O [cytosol] → ADP [cytosol] + glycine betaine [cytosol] + H+ [cytosol] + phosphate [cytosol]. Glycine betaine transport via ABC system, encoded by SP4UMMC_RS0105640 or SP4UMMC_RS0105635. MetaNetX MNXR2744.
- ATP [cytosol] + Gly-Cys [extracellular space] + H2O [cytosol] → ADP [cytosol] + Gly-Cys [cytosol] + H+ [cytosol] + phosphate [cytosol]. Gly-Cys ABC transporter, encoded by SP4UMMC_RS0103110 or SP4UMMC_RS0103120 or SP4UMMC_RS0103115 or (SP4UMMC_RS0108945 or SP4UMMC_RS0103745 or SP4UMMC_RS0104445 or SP4UMMC_RS0107155 or SP4UMMC_RS0107185 or SP4UMMC_RS0103130). MetaNetX MNXR29608.
- Glycerol [cytosol] ⇌ Glycerol [extracellular space]. Glycerol Transport via Channel, encoded by SP4UMMC_RS0103660. MetaNetX MNXR100343.
- ATP [cytosol] + Glycyl-L-glutamine [extracellular space] + H2O [cytosol] → ADP [cytosol] + Glycyl-L-glutamine [cytosol] + H+ [cytosol] + phosphate [cytosol]. Glycyl-L-glutamine transport via ABC system, encoded by SP4UMMC_RS0103110 or SP4UMMC_RS0103120 or SP4UMMC_RS0103115 or (SP4UMMC_RS0104445 or SP4UMMC_RS0108945 or SP4UMMC_RS0103745 or SP4UMMC_RS0107185 or SP4UMMC_RS0103130 or SP4UMMC_RS0107155). MetaNetX MNXR66739.
- ATP [cytosol] + Glycyl-L-glutamate [extracellular space] + H2O [cytosol] → ADP [cytosol] + Glycyl-L-glutamate [cytosol] + H+ [cytosol] + phosphate [cytosol]. Glycyl-L-glutamate transport via ABC system, encoded by SP4UMMC_RS0103110 or SP4UMMC_RS0103120 or SP4UMMC_RS0103115 or (SP4UMMC_RS0103745 or SP4UMMC_RS0108945 or SP4UMMC_RS0104445 or SP4UMMC_RS0107155 or SP4UMMC_RS0103130 or SP4UMMC_RS0107185). MetaNetX MNXR66729.
- Glycylleucine [extracellular space] + H+ [extracellular space] → Glycylleucine [cytosol] + H+ [cytosol]. Transport of Glycylleucine by the Apical Pept1 Amino Acid Transporters, encoded by SP4UMMC_RS0103110 or SP4UMMC_RS0103120 or SP4UMMC_RS0103115 or (SP4UMMC_RS0107155 or SP4UMMC_RS0107185 or SP4UMMC_RS0103130 or SP4UMMC_RS0108945 or SP4UMMC_RS0103745 or SP4UMMC_RS0104445). MetaNetX MNXR100350.
- ATP [cytosol] + Glycyl-L-methionine [extracellular space] + H2O [cytosol] → ADP [cytosol] + Glycyl-L-methionine [cytosol] + H+ [cytosol] + phosphate [cytosol]. Glycyl-L-methionine transport via ABC system, encoded by SP4UMMC_RS0103110 or SP4UMMC_RS0103120 or SP4UMMC_RS0103115 or (SP4UMMC_RS0107155 or SP4UMMC_RS0103130 or SP4UMMC_RS0107185 or SP4UMMC_RS0103745 or SP4UMMC_RS0108945 or SP4UMMC_RS0104445). MetaNetX MNXR66730.
- ATP [cytosol] + Glycylphenylalanine [extracellular space] + H2O [cytosol] → ADP [cytosol] + Glycylphenylalanine [cytosol] + H+ [cytosol] + phosphate [cytosol]. Glycyl-L-phenylalanine transport via ABC system, encoded by SP4UMMC_RS0103110 or SP4UMMC_RS0103120 or SP4UMMC_RS0103115 or (SP4UMMC_RS0108945 or SP4UMMC_RS0103745 or SP4UMMC_RS0104445 or SP4UMMC_RS0107155 or SP4UMMC_RS0107185 or SP4UMMC_RS0103130). MetaNetX MNXR29610.
- ATP [cytosol] + Glycylproline [extracellular space] + H2O [cytosol] → ADP [cytosol] + Glycylproline [cytosol] + H+ [cytosol] + phosphate [cytosol]. Glycyl-L-proline transport via ABC system, encoded by SP4UMMC_RS0103110 or SP4UMMC_RS0103120 or SP4UMMC_RS0103115 or (SP4UMMC_RS0103745 or SP4UMMC_RS0108945 or SP4UMMC_RS0104445 or SP4UMMC_RS0107155 or SP4UMMC_RS0103130 or SP4UMMC_RS0107185). MetaNetX MNXR27780.
- ATP [cytosol] + Glycyl-L-tyrosine [extracellular space] + H2O [cytosol] → ADP [cytosol] + Glycyl-L-tyrosine [cytosol] + H+ [cytosol] + phosphate [cytosol]. Glycyl-L-tyrosine transport via ABC system, encoded by SP4UMMC_RS0103110 or SP4UMMC_RS0103120 or SP4UMMC_RS0103115 or (SP4UMMC_RS0103745 or SP4UMMC_RS0108945 or SP4UMMC_RS0104445 or SP4UMMC_RS0107155 or SP4UMMC_RS0103130 or SP4UMMC_RS0107185). MetaNetX MNXR29611.
- H2O [extracellular space] ⇌ H2O [cytosol]. H2O Transport via Diffusion, no gene assigned. MetaNetX MNXR98641.
- ATP [cytosol] + H2O [cytosol] + Protoheme [extracellular space] → ADP [cytosol] + H+ [cytosol] + Protoheme [cytosol] + phosphate [cytosol]. Heme transport via ABC system (EC 3.6.3.41), no gene assigned. MetaNetX MNXR76153.
- ATP [cytosol] + H2O [cytosol] + Hg2+ [cytosol] → ADP [cytosol] + H+ [cytosol] + Hg2+ [extracellular space] + phosphate [cytosol]. Mercury (Hg+2) ABC transporter, encoded by SP4UMMC_RS0107050 or SP4UMMC_RS0109320. MetaNetX MNXR2956.
- H+ [extracellular space] + L-histidine [extracellular space] ⇌ H+ [cytosol] + L-histidine [cytosol]. L-histidine reversible transport via proton symport, no gene assigned. MetaNetX MNXR2972.
- 4-Amino-5-hydroxymethyl-2-methylpyrimidine [extracellular space] + ATP [cytosol] + H2O [cytosol] → 4-Amino-5-hydroxymethyl-2-methylpyrimidine [cytosol] + ADP [cytosol] + H+ [cytosol] + phosphate [cytosol]. Hydroxymethylpyrimidine transport via ABC, encoded by 1315308.3.1847_26.peg or 1315308.3.1848_29.peg or 1315308.3.1849_28.peg.
- ATP [cytosol] + H2O [cytosol] + L-isoleucine [extracellular space] → ADP [cytosol] + H+ [cytosol] + L-isoleucine [cytosol] + phosphate [cytosol]. L-isoleucine transport via ABC system, encoded by 1315308.3.174_22.peg or 1315308.3.175_23.peg or 1315308.3.176_26.peg or 1315308.3.177_25.peg or 1315308.3.178_24.peg. MetaNetX MNXR3094.
- H+ [extracellular space] + L-isoleucine [extracellular space] ⇌ H+ [cytosol] + L-isoleucine [cytosol]. L-isoleucine reversible transport via proton symport, encoded by SP4UMMC_RS0109495. MetaNetX MNXR3095.
- L-isoleucine [extracellular space] + Sodium [extracellular space] → L-isoleucine [cytosol] + Sodium [cytosol]. Transport of L-Isoleucine  via Sodium Symport, encoded by 1315308.3.1890_27.peg. MetaNetX MNXR100823.
- ATP [cytosol] + H2O [cytosol] + Chicory inulin [extracellular space] → ADP [cytosol] + H+ [cytosol] + Chicory inulin [cytosol] + phosphate [cytosol]. Inulin import through ABC transport system, no gene assigned.
- Lactose [extracellular space] + Phosphoenolpyruvate [cytosol] → Lactose 6-phosphate [cytosol] + Pyruvate [cytosol]. Lactose transport via PEP:Pyr PTS (EC 2.8.3.1), encoded by SP4UMMC_RS0107965 or SP4UMMC_RS0107970 or SP4UMMC_RS0107965. MetaNetX MNXR3198.
- ATP [cytosol] + H2O [cytosol] + L-leucine [extracellular space] → ADP [cytosol] + H+ [cytosol] + L-leucine [cytosol] + phosphate [cytosol]. L-leucine transport via ABC system, encoded by 1315308.3.174_22.peg or 1315308.3.175_23.peg or 1315308.3.176_26.peg or 1315308.3.177_25.peg or 1315308.3.178_24.peg. MetaNetX MNXR3222.
- H+ [extracellular space] + L-leucine [extracellular space] ⇌ H+ [cytosol] + L-leucine [cytosol]. L-leucine reversible transport via proton symport, encoded by SP4UMMC_RS0109495. MetaNetX MNXR3223.
- L-leucine [extracellular space] + Sodium [extracellular space] → L-leucine [cytosol] + Sodium [cytosol]. Transport of L-Leucine via Sodium Symport, encoded by 1315308.3.1890_27.peg. MetaNetX MNXR101056.
- H+ [extracellular space] + L-lactate [extracellular space] ⇌ H+ [cytosol] + L-lactate [cytosol]. L-Lactate Reversible Transport via Proton Symport, no gene assigned. MetaNetX MNXR101277.
- ATP [cytosol] + H2O [cytosol] + Maltohexaose [extracellular space] → ADP [cytosol] + H+ [cytosol] + Maltohexaose [cytosol] + phosphate [cytosol]. maltohexaose transport via ABC system, encoded by SP4UMMC_RS0107005 or SP4UMMC_RS0107000 or SP4UMMC_RS0107010. MetaNetX MNXR55687.
- ATP [cytosol] + H2O [cytosol] + maltotriose [extracellular space] → ADP [cytosol] + H+ [cytosol] + maltotriose [cytosol] + phosphate [cytosol]. Maltotriose transport via ABC system (EC 3.6.3), encoded by SP4UMMC_RS0107000 and SP4UMMC_RS0107005 and SP4UMMC_RS0107010 and unknown gene. MetaNetX MNXR55689.
- ATP [cytosol] + H2O [cytosol] + Maltose [extracellular space] → ADP [cytosol] + H+ [cytosol] + Maltose [cytosol] + phosphate [cytosol]. maltose transport via ABC system (EC 3.6.3.19), encoded by (SP4UMMC_RS0103145 and (SP4UMMC_RS0110205 or SP4UMMC_RS0103150) and unknown gene) or SP4UMMC_RS0106410 or (SP4UMMC_RS0107000 and SP4UMMC_RS0107010 and SP4UMMC_RS0107005). MetaNetX MNXR3403.
- Maltose [extracellular space] + Phosphoenolpyruvate [cytosol] → Maltose 6-phosphate [cytosol] + Pyruvate [cytosol]. maltose transport via PEP:Pyr PTS, encoded by SP4UMMC_RS0100940 and SP4UMMC_RS0100940 and unknown gene and SP4UMMC_RS0107930. MetaNetX MNXR3404.
- ATP [cytosol] + H2O [cytosol] + mannotriose (beta-1,4) [extracellular space] → ADP [cytosol] + H+ [cytosol] + mannotriose (beta-1,4) [cytosol] + phosphate [cytosol]. mannotriose transport via ABC transporter, no gene assigned.
- D-Mannose [extracellular space] + Phosphoenolpyruvate [cytosol] → D-Mannose 6-phosphate [cytosol] + Pyruvate [cytosol]. D-mannose transport via PEP:Pyr PTS, encoded by SP4UMMC_RS0102265 or (SP4UMMC_RS0102255 and SP4UMMC_RS0102260 and unknown gene and SP4UMMC_RS0107930 and SP4UMMC_RS0102255). MetaNetX MNXR3429.
- ATP [cytosol] + H2O [cytosol] + L-methionyl-L-alanine [extracellular space] → ADP [cytosol] + H+ [cytosol] + L-methionyl-L-alanine [cytosol] + phosphate [cytosol]. L-methionyl-L-alanine transport via ABC system, encoded by SP4UMMC_RS0103110 or SP4UMMC_RS0103120 or SP4UMMC_RS0103115 or (SP4UMMC_RS0104445 or SP4UMMC_RS0103745 or SP4UMMC_RS0108945 or SP4UMMC_RS0103130 or SP4UMMC_RS0107185 or SP4UMMC_RS0107155). MetaNetX MNXR79907.
- ATP [cytosol] + H2O [cytosol] + D-Methionine [extracellular space] → ADP [cytosol] + H+ [cytosol] + D-Methionine [cytosol] + phosphate [cytosol]. D-methionine transport via ABC system, encoded by SP4UMMC_RS0102875 and SP4UMMC_RS0102860 and unknown gene. MetaNetX MNXR3489.
- ATP [cytosol] + H2O [cytosol] + L-Methionine Sulfoxide [extracellular space] → ADP [cytosol] + H+ [cytosol] + L-Methionine Sulfoxide [cytosol] + phosphate [cytosol]. L-methionine S-oxide transport via ABC system, encoded by SP4UMMC_RS0102860 and unknown gene and SP4UMMC_RS0102875. MetaNetX MNXR3496.
- ATP [cytosol] + H2O [cytosol] + L-methionine-R-sulfoxide [extracellular space] → ADP [cytosol] + H+ [cytosol] + L-methionine-R-sulfoxide [cytosol] + phosphate [cytosol]. L-methionine R-oxide transport via ABC system, encoded by SP4UMMC_RS0102875 and SP4UMMC_RS0102860 and unknown gene. MetaNetX MNXR27805.
- ATP [cytosol] + H2O [cytosol] + L-methionine [extracellular space] → ADP [cytosol] + H+ [cytosol] + L-methionine [cytosol] + phosphate [cytosol]. L-methionine transport via ABC system, encoded by 1315308.3.300_26.peg or 1315308.3.302_27.peg or 1315308.3.303_28.peg or 1315308.3.576_23.peg or 1315308.3.578_25.peg. MetaNetX MNXR3503.
- Menaquinone 7 [extracellular space] → Menaquinone 7 [cytosol]. Menaquinone secretion (menaquinone 7), no gene assigned. MetaNetX MNXR80882.
- D-Mannitol [extracellular space] + Phosphoenolpyruvate [cytosol] → D-Mannitol 1-phosphate [cytosol] + Pyruvate [cytosol]. mannitol transport via PEP:Pyr PTS, encoded by SP4UMMC_RS0102360 and unknown gene and SP4UMMC_RS0107930 and SP4UMMC_RS0102360 and SP4UMMC_RS0102350. MetaNetX MNXR38088.
- ATP [cytosol] + H2O [cytosol] + Mn2+ [extracellular space] → ADP [cytosol] + H+ [cytosol] + Mn2+ [cytosol] + phosphate [cytosol]. manganese transport via ABC system (EC 3.6.3.35), encoded by SP4UMMC_RS0104590 and SP4UMMC_RS0104595 and SP4UMMC_RS0104585 and unknown gene. MetaNetX MNXR19986.
- ATP [cytosol] + H2O [cytosol] + Nicotinate [extracellular space] → ADP [cytosol] + H+ [cytosol] + Nicotinate [cytosol] + phosphate [cytosol]. Nicotinic acid transport in via ABC transporter, encoded by 1315308.3.110.peg.
- H+ [extracellular space] + Sodium [cytosol] ⇌ H+ [cytosol] + Sodium [extracellular space]. Sodium Proton Antiporter (H:Na Is 1:1), encoded by SP4UMMC_RS0109395 or (unknown gene and SP4UMMC_RS0109395). MetaNetX MNXR101803.
- H+ [cytosol] + Nicotinamide [cytosol] ⇌ H+ [extracellular space] + Nicotinamide [extracellular space]. Nicotinamide transport by proton symport reversible, no gene assigned. MetaNetX MNXR29121.
- Ammonium [extracellular space] ⇌ Ammonium [cytosol]. Transport of Ammonium ion (EC 3.2.1.18), no gene assigned. MetaNetX MNXR82602.
- NMN [extracellular space] → NMN [cytosol]. NMN permease, encoded by 1315308.3.1119_8.peg. MetaNetX MNXR3830.
- O2 [extracellular space] → O2 [cytosol]. O2 transport in via diffusion, no gene assigned.
- ATP [cytosol] + H2O [cytosol] + Lead [cytosol] → ADP [cytosol] + H+ [cytosol] + Lead [extracellular space] + phosphate [cytosol]. Lead (Pb+2) ABC transporter, encoded by SP4UMMC_RS0109320 or SP4UMMC_RS0107050. MetaNetX MNXR94339.
- Pimelate [extracellular space] ⇌ Pimelate [cytosol]. pimelate transport via diffusion, reversible, no gene assigned.
- ATP [cytosol] + H2O [cytosol] + phosphate [extracellular space] → ADP [cytosol] + H+ [cytosol] + 2 phosphate [cytosol]. phosphate transport via ABC system (EC 3.6.3.27), encoded by (SP4UMMC_RS0107120 or SP4UMMC_RS0108365) and (SP4UMMC_RS0108375 or SP4UMMC_RS0107115 or SP4UMMC_RS0108370) and (SP4UMMC_RS0107125 or SP4UMMC_RS0108360) and (SP4UMMC_RS0107130 or SP4UMMC_RS0108355). MetaNetX MNXR4293.
- 3 Sodium [extracellular space] + phosphate [extracellular space] → 3 Sodium [cytosol] + phosphate [cytosol]. PIt7ir, encoded by SP4UMMC_RS0101570.
- ATP [cytosol] + H2O [cytosol] + (R)-Pantothenate [extracellular space] → ADP [cytosol] + H+ [cytosol] + phosphate [cytosol] + (R)-Pantothenate [cytosol]. Pantothenate transport via ECF transporter, no gene assigned.
- ATP [cytosol] + H2O [cytosol] + L-proline [extracellular space] → ADP [cytosol] + H+ [cytosol] + phosphate [cytosol] + L-proline [cytosol]. L-proline transport via ABC system, encoded by SP4UMMC_RS0105640 or SP4UMMC_RS0105635. MetaNetX MNXR4453.
- ATP [cytosol] + H2O [cytosol] + Putrescine [extracellular space] → ADP [cytosol] + H+ [cytosol] + phosphate [cytosol] + Putrescine [cytosol]. Putrescine-ABC transport (EC 3.6.3.31), encoded by SP4UMMC_RS0108410 and unknown gene and SP4UMMC_RS0108415 and SP4UMMC_RS0108425 and unknown gene and SP4UMMC_RS0108420 and unknown gene. MetaNetX MNXR29076.
- ATP [cytosol] + H2O [cytosol] + Pyridoxine [extracellular space] → ADP [cytosol] + H+ [cytosol] + phosphate [cytosol] + Pyridoxine [cytosol]. Pyridoxine transport via ECF transporter, encoded by 1315308.3.1263_18.peg.
- ATP [cytosol] + H2O [cytosol] + Ubiquinone-8 [extracellular space] → ADP [cytosol] + H+ [cytosol] + phosphate [cytosol] + Ubiquinone-8 [cytosol]. Ubiquinone-8 uptake via ABC transporter, no gene assigned.
- ATP [cytosol] + H2O [cytosol] + Raffinose [extracellular space] → ADP [cytosol] + H+ [cytosol] + phosphate [cytosol] + Raffinose [cytosol]. raffinose transport via ABC system (import), no gene assigned.
- H+ [extracellular space] + Riboflavin [extracellular space] ⇌ H+ [cytosol] + Riboflavin [cytosol]. riboflavin transport in via proton symport reversible, encoded by SP4UMMC_RS0101535. MetaNetX MNXR4624.
- Phosphoenolpyruvate [cytosol] + Salicin [extracellular space] → Pyruvate [cytosol] + Salicin 6-phosphate [cytosol]. salicin transport via PEP:Pyr PTS, encoded by SP4UMMC_RS0107930 and unknown gene and SP4UMMC_RS0108070 and SP4UMMC_RS0108070 and SP4UMMC_RS0108070. MetaNetX MNXR55898.
- Phosphoenolpyruvate [cytosol] + D-glucitol [extracellular space] → Pyruvate [cytosol] + D-Sorbitol 6-phosphate [cytosol]. D sorbitol transport via PEPPyr PTS, encoded by unknown gene and SP4UMMC_RS0107930 and unknown genes. MetaNetX MNXR4785.
- H+ [extracellular space] + sulfate [extracellular space] ⇌ H+ [cytosol] + sulfate [cytosol]. sulfate transport in via proton symport, no gene assigned. MetaNetX MNXR4870.
- ATP [cytosol] + H2O [cytosol] + Spermidine [extracellular space] → ADP [cytosol] + H+ [cytosol] + phosphate [cytosol] + Spermidine [cytosol]. spermidine transport via ABC system (EC 3.6.3.31), encoded by SP4UMMC_RS0108420 and unknown genes and SP4UMMC_RS0108425 and SP4UMMC_RS0108415 and SP4UMMC_RS0108410. MetaNetX MNXR29075.
- ATP [cytosol] + H2O [cytosol] + Stachyose [extracellular space] → ADP [cytosol] + H+ [cytosol] + phosphate [cytosol] + Stachyose [cytosol]. stachyose transport via ABC system (import), no gene assigned.
- H+ [extracellular space] + Succinate [extracellular space] ⇌ H+ [cytosol] + Succinate [cytosol]. succinate transport via proton symport, no gene assigned. MetaNetX MNXR4949.
- Phosphoenolpyruvate [cytosol] + Sucrose [extracellular space] → Pyruvate [cytosol] + Sucrose 6-phosphate [cytosol]. sucrose transport via PEP:Pyr PTS (EC 2.7.1.69), encoded by SP4UMMC_RS0104035 and SP4UMMC_RS0107930 and unknown gene and SP4UMMC_RS0104035. MetaNetX MNXR4963.
- ATP [cytosol] + H2O [cytosol] + Thiamin [extracellular space] → ADP [cytosol] + H+ [cytosol] + phosphate [cytosol] + Thiamin [cytosol]. thiamine transport via ABC system, encoded by 1315308.3.709_44.peg or 1315308.3.710_23.peg or 1315308.3.711_25.peg. MetaNetX MNXR5051.
- H+ [extracellular space] + L-threonine [extracellular space] ⇌ H+ [cytosol] + L-threonine [cytosol]. L-threonine reversible transport via proton symport, no gene assigned. MetaNetX MNXR5067.
- H+ [extracellular space] + Trimethylamine N-oxide [extracellular space] ⇌ H+ [cytosol] + Trimethylamine N-oxide [cytosol]. Trimethylamine N-oxide transport via proton symport, reversible, no gene assigned.
- H+ [extracellular space] + trimethylamine [extracellular space] ⇌ H+ [cytosol] + trimethylamine [cytosol]. Trimethylamine transport via proton symport, reversible, no gene assigned.
- Phosphoenolpyruvate [cytosol] + Trehalose [extracellular space] → Pyruvate [cytosol] + alpha,alpha-Trehalose 6-phosphate [cytosol]. trehalose transport via PEP:Pyr PTS (EC 2.7.1.69), encoded by SP4UMMC_RS0110225 and SP4UMMC_RS0107930 and unknown gene and SP4UMMC_RS0110225. MetaNetX MNXR5126.
- H+ [extracellular space] + uracil [extracellular space] → H+ [cytosol] + uracil [cytosol]. uracil transport in via proton symport, encoded by SP4UMMC_RS0100840.
- ATP [cytosol] + H2O [cytosol] + L-valine [extracellular space] → ADP [cytosol] + H+ [cytosol] + phosphate [cytosol] + L-valine [cytosol]. L-valine transport via ABC system, encoded by 1315308.3.174_22.peg or 1315308.3.175_23.peg or 1315308.3.176_26.peg or 1315308.3.177_25.peg or 1315308.3.178_24.peg. MetaNetX MNXR5322.
- H+ [extracellular space] + L-valine [extracellular space] ⇌ H+ [cytosol] + L-valine [cytosol]. L-valine reversible transport via proton symport, encoded by SP4UMMC_RS0109495. MetaNetX MNXR5323.
- Sodium [extracellular space] + L-valine [extracellular space] → Sodium [cytosol] + L-valine [cytosol]. L-Valine Transport in via Sodium Symport, encoded by 1315308.3.1890_27.peg. MetaNetX MNXR105189.
- H+ [extracellular space] + Xanthine [extracellular space] → H+ [cytosol] + Xanthine [cytosol]. xanthine transport in via proton symport, encoded by 1315308.3.1108.peg.
- ATP [cytosol] + H2O [cytosol] + aldehydo-D-xylose [extracellular space] → ADP [cytosol] + H+ [cytosol] + phosphate [cytosol] + aldehydo-D-xylose [cytosol]. D-xylose transport via ABC system, no gene assigned. MetaNetX MNXR79874.
- formaldehyde [extracellular space] ⇌ formaldehyde [cytosol]. Free Diffusion, no gene assigned. MetaNetX MNXR99238.
- Chloride [extracellular space] ⇌ Chloride [cytosol]. Major Facilitator(MFS) TCDB:2.A.1.14.6, no gene assigned. MetaNetX MNXR1218.
- 7-Aminoclonazepam [extracellular space] ⇌ 7-Aminoclonazepam [cytosol]. 7-Aminoclonazepam transport, reversible, hypothetical reaction, no gene assigned.
- 7-Amino Nitrozepam [extracellular space] ⇌ 7-Amino Nitrozepam [cytosol]. 7-Amino Nitrozepam transport, reversible, hypothetical reaction, no gene assigned.
- Chloramphenicol [extracellular space] ⇌ Chloramphenicol [cytosol]. Chloramphenicol transport, reversible, hypothetical reaction, no gene assigned.
- Clonazepam [extracellular space] ⇌ Clonazepam [cytosol]. Clonazepam transport, reversible, hypothetical reaction, no gene assigned.
- Nitrosochloramphenicol [extracellular space] ⇌ Nitrosochloramphenicol [cytosol]. Nitrosochloramphenicol transport, reversible, hypothetical reaction, no gene assigned.
- Nitrazepam, Benzalin, Neozepam [extracellular space] ⇌ Nitrazepam, Benzalin, Neozepam [cytosol]. Nitrazepam transport, reversible, hypothetical reaction, no gene assigned.
- ATP [cytosol] + Cu2+ [extracellular space] + H2O [cytosol] → ADP [cytosol] + Cu2+ [cytosol] + H+ [cytosol] + phosphate [cytosol]. Copper transport via ABC system (EC 3.6.3.4), encoded by SP4UMMC_RS0109320 or SP4UMMC_RS0107050. MetaNetX MNXR19990.
- ATP [cytosol] + Cu2+ [cytosol] + H2O [cytosol] → ADP [cytosol] + Cu2+ [extracellular space] + H+ [cytosol] + phosphate [cytosol]. Copper export via ATPase (EC 3.6.3, 3.6.3.4), encoded by SP4UMMC_RS0109320 or SP4UMMC_RS0107050. MetaNetX MNXR19990.
- ATP [cytosol] + H2O [cytosol] + magnesium [extracellular space] → ADP [cytosol] + H+ [cytosol] + magnesium [cytosol] + phosphate [cytosol]. magnesium transport via ABC system (EC 3.6.3.2), no gene assigned. MetaNetX MNXR3513.
- magnesium [cytosol] ⇌ magnesium [extracellular space]. magnesium transport in/out via permease (no H+), encoded by SP4UMMC_RS0104185 or SP4UMMC_RS0102755. MetaNetX MNXR3516.

Genes: SP4UMMC_RS0108690, SP4UMMC_RS0107930, SP4UMMC_RS0103110, SP4UMMC_RS0103120, SP4UMMC_RS0103115, SP4UMMC_RS0103130, SP4UMMC_RS0107185, SP4UMMC_RS0107155, SP4UMMC_RS0104445, SP4UMMC_RS0103745, SP4UMMC_RS0108945, SP4UMMC_RS0108070, SP4UMMC_RS0103145, SP4UMMC_RS0110205, SP4UMMC_RS0103150, SP4UMMC_RS0106410, 1315308.3.284_30.peg, 1315308.3.206_16.peg, SP4UMMC_RS0109320, SP4UMMC_RS0107050, SP4UMMC_RS0105620, SP4UMMC_RS0109980, SP4UMMC_RS0102460, SP4UMMC_RS0102450, SP4UMMC_RS0109990, SP4UMMC_RS0109985, SP4UMMC_RS0102455, SP4UMMC_RS0102755, SP4UMMC_RS0104185, 1315308.3.1897_19.peg, 1315308.3.579_19.peg, 1315308.3.939_20.peg, 1315308.3.2076_23.peg, 1315308.3.2077_24.peg, 1315308.3.2078_25.peg, 1315308.3.686_27.peg, SP4UMMC_RS0102095, SP4UMMC_RS0100940, 1315308.3.118_24.peg, 1315308.3.2054_24.peg, SP4UMMC_RS0105640, SP4UMMC_RS0105635, SP4UMMC_RS0103660, 1315308.3.1847_26.peg, 1315308.3.1848_29.peg, 1315308.3.1849_28.peg, 1315308.3.174_22.peg, 1315308.3.175_23.peg, 1315308.3.176_26.peg, 1315308.3.177_25.peg, 1315308.3.178_24.peg, SP4UMMC_RS0109495, 1315308.3.1890_27.peg, SP4UMMC_RS0105900, SP4UMMC_RS0101495, SP4UMMC_RS0101500, SP4UMMC_RS0105895, SP4UMMC_RS0107965, SP4UMMC_RS0107970, SP4UMMC_RS0107005, SP4UMMC_RS0107000, SP4UMMC_RS0107010, SP4UMMC_RS0102265, SP4UMMC_RS0102255, SP4UMMC_RS0102260, SP4UMMC_RS0102875, SP4UMMC_RS0102860, 1315308.3.300_26.peg, 1315308.3.302_27.peg, 1315308.3.303_28.peg, 1315308.3.576_23.peg, 1315308.3.578_25.peg, SP4UMMC_RS0102360, SP4UMMC_RS0102350, SP4UMMC_RS0104590, SP4UMMC_RS0104595, SP4UMMC_RS0104585, 1315308.3.110.peg, SP4UMMC_RS0109395, 1315308.3.1119_8.peg, SP4UMMC_RS0107120, SP4UMMC_RS0108365, SP4UMMC_RS0108375, SP4UMMC_RS0107115, SP4UMMC_RS0108370, SP4UMMC_RS0107125, SP4UMMC_RS0108360, SP4UMMC_RS0107130, SP4UMMC_RS0108355, SP4UMMC_RS0101570, SP4UMMC_RS0108410, SP4UMMC_RS0108415, SP4UMMC_RS0108425, SP4UMMC_RS0108420, 1315308.3.1263_18.peg, SP4UMMC_RS0101535, SP4UMMC_RS0104035, 1315308.3.709_44.peg, 1315308.3.710_23.peg, 1315308.3.711_25.peg, SP4UMMC_RS0110225, SP4UMMC_RS0100840, 1315308.3.1108.peg, SP4UMMC_RS0103695, SP4UMMC_RS0103700